One subsystem of 208479.0 (lanl/friendlyNets), a genome-scale metabolic model of Enterocloster bolteae: 3 reactions and 4 genes.
The model file names no subsystems; reactions are grouped by the subsystem or pathway that their identifiers have in BiGG, VMH, KEGG or MetaCyc, so a group may be only a fragment of its pathway.

1. thiosulfate:cyanide sulfurtranserase, EC 2.8.1.1
   HCN + H2S2O3 ⇌ Thiocyanate + H+ + Sulfite  (cytosol)
   Genes: UOX71326.1

2. adenosine 3',5'-bisphosphate,sulfite:oxidized-thioredoxin oxidoreductase (3'-phosphoadenosine-5'-phosphosulfate -forming), EC 1.8.4.8
   3-phosphoadenylylsulfate + trdrd → Adenosine 3-5-bisphosphate + H+ + Sulfite + trdox  (cytosol)
   Genes: UOX69363.1 or UOX70868.1 or UOX68816.1

3. hydrogen-sulfide:flavocytochrome c oxidoreductase, EC 1.8.2.3
   2 Cytochrome c3+ + H2S → H+ + S + 2 Cytochrome c2+  (cytosol)

Subsystem: Sulfur metabolism